# Cardiolipin Biosynthesis CL(i-14:0/15:0/a-15:0/18:2(9Z,11Z)) (SMP0681064)

Organism: Rattus norvegicus
Category: Metabolite Pathway / Metabolic
Propagated by homology from SMP0233101

## Summary
Cardiolipin (CL) is an important component of the inner mitochondrial membrane where it constitutes about 20% of the total lipid composition. It is essential for the optimal function of numerous enzymes that are involved in mitochondrial energy metabolism (Wikipedia). Cardiolipin biosynthesis occurs mainly in the mitochondria, but there also exists an alternative synthesis route for CDP-diacylglycerol that takes place in the endoplasmic reticulum. This second route may supplement this pathway. All membrane-localized enzymes are coloured dark green in the image. First, dihydroxyacetone phosphate (or glycerone phosphate) from glycolysis is used by the cytosolic enzyme glycerol-3-phosphate dehydrogenase [NAD(+)] to synthesize sn-glycerol 3-phosphate. Second, the mitochondrial outer membrane enzyme glycerol-3-phosphate acyltransferase esterifies an acyl-group to the sn-1 position of sn-glycerol 3-phosphate to form 1-acyl-sn-glycerol 3-phosphate (lysophosphatidic acid or LPA). Third, the enzyme 1-acyl-sn-glycerol-3-phosphate acyltransferase converts LPA into phosphatidic acid (PA or 1,2-diacyl-sn-glycerol 3-phosphate) by esterifying an acyl-group to the sn-2 position of the glycerol backbone. PA is then transferred to the inner mitochondrial membrane to continue cardiolipin synthesis. Fourth, magnesium-dependent phosphatidate cytidylyltransferase catalyzes the conversion of PA into CDP-diacylglycerol. Fifth, CDP-diacylglycerol--glycerol-3-phosphate 3-phosphatidyltransferase synthesizes phosphatidylglycerophosphate (PGP). Sixth, phosphatidylglycerophosphatase and protein-tyrosine phosphatase dephosphorylates PGP to form phosphatidylglycerol (PG). Last, cardiolipin synthase catalyzes the synthesis of cardiolipin by transferring a phosphatidyl group from a second CDP-diacylglycerol to PG. It requires a divalent metal cation cofactor.

## References
PMID 15057822, PMID 22673903, PMID 15489334, PMID 15632090